Citric Acid Cycle in Corynebacterium efficiens YS 314
Subsystem of EMBL GEMs Corynebacterium efficiens YS 314, a genome-scale metabolic model of Corynebacterium efficiens YS 314. It holds 12 reactions and 12 genes.
The model file names no subsystems; reactions are grouped by the subsystem or pathway that their identifiers have in BiGG, VMH, KEGG or MetaCyc, so a group may be only a fragment of its pathway.

1. Oxoglutarate dehydrogenase (dihydrolipoamide S-succinyltransferase) (AKGDb), EC 2.3.1.61
   Coenzyme A + S Succinyldihydrolipoamide -> Succinyl-CoA + Dihydrolipoamide  (cytosol)
   Genes: WP_011075759.1

2. Succinyl-CoA synthetase (ADP-forming) (SUCOAS), EC 6.2.1.5
   ATP + Coenzyme A + Succinate <-> ADP + Phosphate + Succinyl-CoA  (cytosol)
   Genes: WP_006769194.1 and WP_006769195.1

3. Fumarase (FUM), EC 4.2.1.2
   Fumarate + H2O <-> L-Malate  (cytosol)
   Genes: WP_011075274.1

4. Malate dehydrogenase (MDH), EC 1.1.1.37
   L-Malate + Nicotinamide adenine dinucleotide <-> H+ + Nicotinamide adenine dinucleotide - reduced + Oxaloacetate  (cytosol)
   Genes: WP_006768289.1

5. Citrate synthase (CS), EC 2.3.3.3
   Acetyl-CoA + H2O + Oxaloacetate -> Citrate + Coenzyme A + H+  (cytosol)
   Genes: WP_006769604.1 or WP_011075192.1

6. Aconitase (ACONT), EC 4.2.1.3
   Citrate <-> Isocitrate  (cytosol)
   Genes: WP_006767663.1

7. Isocitrate dehydrogenase (NADP) (ICDHyr), EC 1.1.1.42
   Isocitrate + Nicotinamide adenine dinucleotide phosphate <-> 2-Oxoglutarate + CO2 + Nicotinamide adenine dinucleotide phosphate - reduced  (cytosol)
   Genes: WP_006769639.1

8. Ferredoxin oxidoreductase (OOR2)
   2-Oxoglutarate + Coenzyme A + Ferredoxin (oxidized form 4:2) -> CO2 + H+ + Succinyl-CoA + Ferredoxin (reduced form 4:2)  (cytosol)

9. 2 oxoglutarate decarboxylase (OXGDC), EC 4.1.1.71
   2-Oxoglutarate + H+ -> CO2 + Succinic semialdehyde  (cytosol)
   Genes: WP_006769851.1

10. Citrate lyase (CITL), EC 4.1.3.6
   Citrate -> Acetate + Oxaloacetate  (cytosol)
   Genes: WP_006770097.1

11. Malate dehydrogenase (ubiquinone 8 as acceptor) (MDH2)
   L-Malate + Ubiquinone-8 -> Oxaloacetate + Ubiquinol-8  (cytosol)
   Genes: WP_006767895.1

12. Malate dehydrogenase (menaquinone 8 as acceptor) (MDH3)
   L-Malate + Menaquinone 8 -> Menaquinol 8 + Oxaloacetate  (cytosol)
   Genes: WP_006767895.1

Genes: WP_006767663.1, WP_011075759.1, WP_006770097.1, WP_006769604.1, WP_011075192.1, WP_011075274.1, WP_006769639.1, WP_006768289.1, WP_006767895.1, WP_006769851.1, WP_006769194.1, WP_006769195.1